One subsystem of iPfu, Genome-scale metabolic model of Pyrococcus furiosus Strain DSM 3638 (zhanglab/GEM-iPfu), a genome-scale metabolic model of an organism or community that the file does not name: 5 reactions and 3 genes.

1. AMP phosphoribohydrolase, EC 3.2.2.4
   H2O + AMP -> alpha-D-Ribose 5-phosphate (R5P) + Adenine  (cytosol)
   Genes: PF0166

2. ATP:D-ribose-5-phosphate diphosphotransferase, EC 2.7.6.1
   ATP + alpha-D-Ribose 5-phosphate (R5P) -> AMP + 5-Phospho-alpha-D-ribose 1-diphosphate (PRPP)  (cytosol)
   Genes: PF0236

3. Inosine 5-triphosphate pyrophosphohydrolase, EC 3.6.1.8
   H2O + ITP -> Diphosphate + IMP  (cytosol)
   Genes: PF0249
   Evidence: PMID 10404228
   Note: "Biochemical analysis shows that this enzyme in Methanocaldococcus jannaschii (MJ_0226) is a novel nucleotide triphosphatase that can efficiently hydrolyze nonstandard nucleotides such as XTP to XMP or ITP to IMP, but not the standard nucleotides. Xanthine triphosphate (XTP) is so far the best substrate for Mj0226 protein, followed by ITP, GTP or dGTP, both of which are hydrolyzed ~100-fold less efficiently than XTP, and, finally, ATP, CTP, and TTP, which are hydrolyzed the least well. dITP is proposed to be similar to ITP. [pmid:10404228]"

4. IMP cyclohydrolase (PurO?), EC 3.5.4.10
   H2O + IMP <-> 5-Formamido-1-(5-phospho-D-ribosyl)imidazole-4-carboxamide  (cytosol)
   Evidence: PMID 22168471
   Note: "Gapfill for producing IMP from FAICAR, the enzyme (ec:3.5.4.10) lost in Pfu, but occurred in A501. Pyrococcus furiosus, as well as P. abyssi, P. horikoshii and T. sibiricus, are apparently purine-biosynthesizing organisms with no evidence of any known IMP cyclohydrolase gene. (pmid:22168471). Required for the production of biomass in Pfu"

5. 2'-Deoxyinosine-5'-triphosphate pyrophosphohydrolase (dITPase), EC 3.6.1.66
   H2O + dITP -> Diphosphate + 2'-Deoxyinosine 5'-phosphate  (cytosol)
   Genes: PF0249
   Evidence: PMID 10404228
   Note: "Biochemical analysis shows that this enzyme in Methanocaldococcus jannaschii (MJ_0226) is a novel nucleotide triphosphatase that can efficiently hydrolyze nonstandard nucleotides such as XTP to XMP or ITP to IMP, but not the standard nucleotides. Xanthine triphosphate (XTP) is so far the best substrate for Mj0226 protein, followed by ITP, GTP or dGTP, both of which are hydrolyzed ~100-fold less efficiently than XTP, and, finally, ATP, CTP, and TTP, which are hydrolyzed the least well. dITP is proposed to be similar to ITP. [pmid:10404228]"

Subsystem: "Nucleotide metabolism, Purine metabolism"